One subsystem of 515619.6 (emmamglass/PATHGENN), a genome-scale metabolic model of Agathobacter rectalis ATCC 33656: 11 reactions and 5 genes.
The model file names no subsystems; reactions are grouped by the subsystem or pathway that their identifiers have in BiGG, VMH, KEGG or MetaCyc, so a group may be only a fragment of its pathway.
The model names genes by KEGG entries, such as ere:EUBREC_2595. These are probably homologs, not this organism's own genes.

- (2R)-3-hydroxy-2-methylpropanoate + NAD ⇌ (2S)-2-methyl-3-oxopropanoate + NADH + H+ in the cytosol. 3-Hydroxy-2-methylpropanoate:NAD+ oxidoreductase (EC 1.1.1.31, 1.1.1.35), encoded by ere:EUBREC_2595.
- ATP + Propionyl-CoA + H2CO3 → D-methylmalonyl-CoA + ADP + Phosphate + H+ in the cytosol. Propionyl-Coa Carboxylase (EC 6.4.1.3), encoded by gka:GK2349.
- 2-Oxoglutarate + L-Valine ⇌ L-Glutamate + 3-Methyl-2-oxobutanoate in the cytosol. Valine Transaminase (EC 2.6.1.42, 2.6.1.6), encoded by ert:EUR_27500.
- L-Isoleucine + 2-Oxoglutarate ⇌ L-Glutamate + 3MOP in the cytosol. Isoleucine Transaminase (EC 2.6.1.42), encoded by ert:EUR_27500.
- L-Leucine + 2-Oxoglutarate ⇌ 4MOP + L-Glutamate in the cytosol. BRANCHED-CHAINAMINOTRANSFERLEU-RXN (EC 2.6.1.42, 2.6.1.6, 2.6.1.67), encoded by ert:EUR_27500.
- TPP + H+ + 4MOP ⇌ 3-Methyl-1-hydroxybutyl-TPP + CO2 in the cytosol. 3-methyl-2-oxobutanoate dehydrogenase, 4-Methyl-2-oxopentanoate transforming (EC 1.2.4.4), encoded by sta:STHERM_c19760.
- L-Leucine + H2O + NAD ⇌ 4MOP + NADH + NH3 + H+ in the cytosol. L-leucine:NAD+ oxidoreductase(deaminating) (EC 1.4.1.9), encoded by fpal:HYN49_09730.
- TPP + H+ + 3MOP ⇌ 2-Methyl-1-hydroxybutyl-TPP + CO2 in the cytosol. 3-methyl-2-oxobutanoate dehydrogenase, 3-Methyl-2-oxopentanoate transforming (EC 1.2.4.4), encoded by sta:STHERM_c19760.
- TPP + H+ + 3-Methyl-2-oxobutanoate ⇌ CO2 + 2-Methyl-1-hydroxypropyl-TPP in the cytosol. 3-methyl-2-oxobutanoate dehydrogenase (EC 1.2.4.4), encoded by sta:STHERM_c19760.
- 2-Methyl-1-hydroxypropyl-TPP + Lipoamide ⇌ TPP + S-(2-Methylpropionyl)-dihydrolipoamide in the cytosol. 3-methyl-2-oxobutanoate dehydrogenase, 2-Methyl-1-hydroxypropyl-ThPP transforming (EC 1.2.4.4), encoded by sta:STHERM_c19760.
- H2O + NAD + L-Valine ⇌ NADH + NH3 + H+ + 3-Methyl-2-oxobutanoate in the cytosol. L-Valine:NAD+ oxidoreductase(deaminating) (EC 1.4.1.-, 1.4.1.23, 1.4.1.9), encoded by fpal:HYN49_09730.

Genes: ere:EUBREC_2595, gka:GK2349, ert:EUR_27500, sta:STHERM_c19760, fpal:HYN49_09730

Subsystem: Valine, leucine and isoleucine degradation